Pathway: Glutathione metabolism - Staphylococcus aureus subsp. aureus Z172 (MRSA/VISA)
KEGG pathway sauz00480
Organism: Staphylococcus aureus subsp. aureus Z172 (MRSA/VISA) (Prokaryotes > Bacteria > Bacilli > Staphylococcus)
Projected from a reference pathway through KEGG orthologs, so not all of it need apply to this organism.
Class: Metabolism > Metabolism of other amino acids

Reactions
* 5-Oxoproline => L-Glutamate. ATP + 5-Oxoproline + 2 H2O <=> ADP + Orthophosphate + L-Glutamate (R00251, EC 3.5.2.9). Catalysed by 5-oxoprolinase (ATP-hydrolysing) subunit A: SAZ172_1618.
* NADPH + Glutathione disulfide => NADP+ + Glutathione. 2 Glutathione + NADP+ <=> Glutathione disulfide + NADPH + H+ (R00115, EC 1.8.1.7). Catalysed by glutathione reductase (NADPH): SAZ172_0056.
* Glutathione => Glutathione disulfide. Hydrogen peroxide + 2 Glutathione <=> Glutathione disulfide + 2 H2O (R00274, EC 1.11.1.9). Catalysed by glutathione peroxidase: SAZ172_1308, SAZ172_2739.
* Glutathione => Cys-Gly + L-Glutamate. Glutathione + H2O <=> Cys-Gly + L-Glutamate (R00494, EC 3.4.19.13). Catalysed by gamma-glutamyltranspeptidase / glutathione hydrolase: SAZ172_0210.
* Cys-Gly => Glycine + L-Cysteine. Cys-Gly + H2O <=> L-Cysteine + Glycine (R00899, EC 3.4.11.1). Catalysed by leucyl aminopeptidase: pepA (SAZ172_0883).
* Glutathione + L-Amino acid => (5-L-Glutamyl)-L-amino acid + Cys-Gly. Glutathione + L-Amino acid <=> Cys-Gly + (5-L-Glutamyl)-L-amino acid (R01262, EC 2.3.2.2). Catalysed by gamma-glutamyltranspeptidase / glutathione hydrolase: SAZ172_0210.
* R-S-Glutathione => R-S-Cysteinylglycine + L-Glutamate. R-S-Glutathione + H2O <=> R-S-Cysteinylglycine + L-Glutamate (R03916, EC 2.3.2.2). Catalysed by gamma-glutamyltranspeptidase / glutathione hydrolase: SAZ172_0210.
* R-S-Cysteinylglycine => S-Substituted L-cysteine + Glycine. R-S-Cysteinylglycine + H2O <=> S-Substituted L-cysteine + Glycine (R04951, EC 3.4.11.1). Catalysed by leucyl aminopeptidase: pepA.
* NADP+ => NADPH. Isocitrate + NADP+ <=> 2-Oxoglutarate + CO2 + NADPH + H+ (R00267, EC 1.1.1.42). Catalysed by isocitrate dehydrogenase: citC (SAZ172_1705).
* NADP+ => NADPH. 6-Phospho-D-gluconate + NADP+ <=> D-Ribulose 5-phosphate + CO2 + NADPH + H+ (R01528, EC 1.1.1.44). Catalysed by 6-phosphogluconate dehydrogenase: gnd (SAZ172_1525).
* NADP+ => NADPH. beta-D-Glucose 6-phosphate + NADP+ <=> D-Glucono-1,5-lactone 6-phosphate + NADPH + H+ (R02736, EC 1.1.1.363, 1.1.1.49). Catalysed by glucose-6-phosphate 1-dehydrogenase: zwf (SAZ172_1519).
